AGORA2 Staphylococcus epidermidis VCU120: genome-scale metabolic model of Staphylococcus epidermidis VCU120 (version 2.01)
AGORA2 reconstructs the metabolism of human-associated microbes: drafts from KBase/ModelSEED refined with the DEMETER pipeline (Heinken et al. 2023, PMID 36658342).

The model has 1657 reactions, 1570 metabolites and 1152 genes. Metabolites by compartment: cytosol 1398, extracellular space 172.

Subsystems (reactions, genes):
- Exchange/demand reaction: 190, 125
- Glycerophospholipid metabolism: 174, 70
- Transport, extracellular: 166, 138
- Fatty acid synthesis: 120, 14
- Cell wall biosynthesis: 82, 48
- Nucleotide interconversion: 69, 50
- Valine, leucine, and isoleucine metabolism: 37, 32
- Arginine and proline metabolism: 35, 58
- Xenobiotics metabolism: 32, 36
- Glycolysis/gluconeogenesis: 31, 56
- Folate metabolism: 29, 28
- Pyruvate metabolism: 29, 51
- Ubiquinone and other terpenoid-quinone biosynthesis: 25, 12
- Methionine and cysteine metabolism: 24, 34
- Fatty acid oxidation: 23, 17
- Pyrimidine synthesis: 23, 15
- Pentose phosphate pathway: 23, 31
- Glycine, serine, alanine, and threonine metabolism: 22, 33
- Citric acid cycle: 21, 29
- Peptide metabolism: 18, 4
- Flavonoid, isoflavonoid, and polyphenol metabolism: 17, 18
- Reactions with no subsystem: 16, 25
- Miscellaneous: 15, 30
- Tryptophan metabolism: 14, 21
- Fructose and mannose metabolism: 14, 25
- Lysine metabolism: 13, 19
- Pyrimidine catabolism: 13, 15
- Purine catabolism: 13, 15
- Histidine metabolism: 13, 17
- Thiamine metabolism: 13, 25
- CoA synthesis: 12, 13
- Phenylalanine metabolism: 12, 14
- NAD metabolism: 12, 11
- Vitamin B12 metabolism: 11, 7
- Aminosugar metabolism: 11, 17
- Purine synthesis: 11, 13
- Alanine and aspartate metabolism: 11, 9
- Vitamin B2 metabolism: 11, 13
- Propanoate metabolism: 10, 19
- Glutathione metabolism: 10, 11
- Glutamate metabolism: 10, 13
- Biotin metabolism: 10, 12
- Terpenoid backbone biosynthesis: 10, 8
- Heme synthesis: 10, 10
- Pentose and glucuronate interconversions: 9, 12
- Beta-alanine metabolism: 9, 14
- Urea cycle: 9, 13
- Sulfur metabolism: 8, 16
- Vitamin B6 metabolism: 7, 10
- Tyrosine metabolism: 7, 16
- Squalene and cholesterol synthesis: 7, 17
- Glyoxylate and dicarboxylate metabolism: 6, 11
- Galactose metabolism: 6, 10
- Butanoate metabolism: 6, 10
- Inositol phosphate metabolism: 6, 5
- Starch and sucrose metabolism: 5, 5
- Drug metabolism: 4, 3
- Nucleotide salvage pathway: 4, 7
- Phenylpropanoid biosynthesis: 4, 2
- Nucleotide sugar metabolism: 4, 7
- Cholesterol metabolism: 4, 4
- O-glycan degradation: 4, 1
- Vitamin A metabolism: 4, 9
- Selenoamino acid metabolism: 4, 7
- Unassigned: 4, 7
- Methane metabolism: 3, 3
- Tetrahydrobiopterin metabolism: 3, 3
- Bile acid metabolism: 3, 6
- Sphingolipid metabolism: 3, 3
- Fatty acid biosynthesis: 3, 3
- Naphthalene degradation: 3, 1
- ROS detoxification: 3, 7
- Polycyclic aromatic hydrocarbon degradation: 2, 1
- Benzoate degradation: 2, 2
- Zeatin biosynthesis: 2, 2
- D-Arginine and D-ornithine metabolism: 2, 1
- Toluene degradation: 2, 4
- Aminobenzoate degradation: 2, 4
- N-glycan degradation: 2, 1
- Atrazine degradation: 2, 3
- C5-branched dibasic acid metabolism: 2, 4
- Oxidative phosphorylation: 2, 6
- Nicotine degradation: 2, 2
- tRNA Charging: 2, 3
- Geraniol degradation: 2, 5
- Bile acid synthesis: 2, 7
- Taurine and hypotaurine metabolism: 2, 3
- Histone phosphorylation: 2, 4
- Limonene and pinene degradation: 2, 2
- Nitrogen metabolism: 2, 1
- Isoquinoline alkaloid biosynthesis: 2, 3
- Others: 2, 4
- Plant polysaccharide degradation: 1, 1
- Indole alkaloid biosynthesis: 1, 1
- Steroid metabolism: 1, 3
- Arachidonic acid metabolism: 1, 2
- Ubiquinone synthesis: 1, 1
- Biosynthesis of siderophore group nonribosomal peptides: 1, 1
- Lipopolysaccharide biosynthesis: 1, 2
- Primary amine metabolism: 1, 1
- Cyanoamino acid metabolism: 1, 4
- Lipoate metabolism: 1, 1